Biosynthesis of siderophore group nonribosomal peptides in Oligotropha carboxidovorans (strain OM4)
Subsystem of Path2Models BMID000000142538, a genome-scale metabolic model of Oligotropha carboxidovorans (strain OM4). It holds 1 reaction and 1 gene.
The model assigns no subsystems; reactions are grouped by the KEGG pathway of their KEGG reaction, so a group may be only a fragment of its pathway. Arrows are two-way because the pipeline did not curate directions.

1. isochorismate pyruvate-lyase (salicylate-forming) (MNXR9228_i), EC 4.2.99.21
   pyruvate + salicylate <=> isochorismate(2-)  (intracellular)
   Genes: OCA4_c22120